196620.5 (emmamglass/PATHGENN), a genome-scale metabolic model of Staphylococcus aureus subsp. aureus MW2: subsystems with one or two reactions
The model file names no subsystems; reactions are grouped by the subsystem or pathway that their identifiers have in BiGG, VMH, KEGG or MetaCyc, so a group may be only a fragment of its pathway.
The model names genes by KEGG entries, such as sau:SA0259. These are probably homologs, not this organism's own genes.

ribose phosphorylation
- Ribose <=> beta-D-Ribofuranose in the cytosol. D-Ribose Pyranase (EC 5.-.-.-, 5.4.99.-, 5.4.99.62), encoded by sau:SA0259.

Synthesis and degradation of ketone bodies
- Acetyl-CoA + Acetoacetyl-CoA + H2O => CoA + HMG-CoA + H+ in the cytosol. Hydroxymethylglutaryl Coa Synthase, Mitochondrial (EC 2.3.3.10, 4.1.3.5), encoded by sscu:CEP64_13570 or sau:SA2334.

glycerol degradation V
- Glycerone + Phosphoenolpyruvate => Glycerone-phosphate + Pyruvate in the cytosol. Phosphoenolpyruvate:glycerone phosphotransferase (EC 2.7.1.121), encoded by sav:SAV0652 or sah:SaurJH1_0688 or sau:SA0606 or cai:Caci_1098 or cale:FDN13_06220.

Biosynthesis of unsaturated fatty acids
- 3-Oxostearoyl-CoA + NADPH + H+ <=> 3-Hydroxystearoyl-CoA + NADP in the cytosol. rxn07573 (EC 1.1.1.-), encoded by sam:MW1163 or sac:SACOL1245 or dte:Dester_1016 or orh:Ornrh_2321.

pyruvate fermentation to acetate and lactate I
- NAD + CoA + Pyruvate <=> NADH + CO2 + Acetyl-CoA in the cytosol. Pyruvate Dehydrogenase (EC 1.2.1.-, 1.2.1.M10, 1.2.4.1), encoded by sau:SA0944 or sam:MW0978 or sau:SA0943-1 or sau:SA0946 or sam:MW1471.

Lipoic acid metabolism
- (R)-Lipoic acid + ATP => PPi + Lipoyl-AMP in the cytosol. ATP:lipoate adenylyltransferase (EC 2.7.7.63), encoded by mta:Moth_1939 or sam:MW0304 or elm:ELI_1701 or sam:MW0908.
- Lipoyl-AMP + Apoprotein <=> Protein N6-(lipoyl)lysine + AMP + 2 H+ in the cytosol. rxn07585 (EC 2.7.7.63), encoded by mta:Moth_1939 or sam:MW0304 or elm:ELI_1701 or sam:MW0908.

Arachidonic acid metabolism
- 15(S)-HPETE + 2 GSH => Oxidized glutathione + 15(S)-HETE + H2O in the cytosol. Glutathione: 15-HPETE oxidoreductase (EC 1.11.1.9), encoded by sau:SA1146 or sau:SA2414.
- 5(S)-HPETE + 2 GSH => 5-HETE + H2O + Oxidized glutathione in the cytosol. Glutathione: 5-HPETE oxidoreductase (EC 1.11.1.9), encoded by sau:SA1146 or sau:SA2414.

superpathway of seleno-compound metabolism
- O-Acetyl-L-serine + Selenide <=> Selenocysteine + Acetate in the cytosol. O3-Acetyl-L-serine acetate-lyase (adding hydrogen sulfide) (EC 2.5.1.47), encoded by carc:NY10_1407 or sau:SA0471 or sesp:BN6_39490.

Steroid biosynthesis
- 2 Farnesyldiphosphate => PPi + H+ + Presqualene diphosphate in the cytosol. Farnesyl-diphosphate:farnesyl-diphosphate farnesyltransferase (EC 2.5.1.-, 2.5.1.103, 2.5.1.21), encoded by sam:MW2483.

unsaturated, even numbered fatty acid beta-oxidation
- 3-Hydroxybutanoyl-CoA <=> H2O + Crotonyl-CoA in the cytosol. Atech2 (EC 4.2.1.119, 4.2.1.17, 4.2.1.55), encoded by dex:HWD60_13890.

Phenylpropanoid biosynthesis
- beta-D-Glucosyl-2-coumarinate + H2O <=> beta-D-Glucose + 2-Coumarinate in the cytosol. Beta-D-Glucosyl-2-Coumarinate Glucohydrolase (EC 3.2.1.21), encoded by mfol:DXT68_14260.
- 5-Hydroxyferuloyl-CoA + S-Adenosyl-L-methionine <=> Sinapoyl-CoA + S-Adenosyl-homocysteine + H+ in the cytosol. S-Adenosyl-L-Methionine:Caffeoyl-Coa 3-O-Methyltransferase (EC 2.1.1.104), encoded by bce:BC4378.

fatty acid beta-oxidation II (peroxisome)
- Hexanoyl-CoA + O2 => H2O2 + (2E)-Hexenoyl-CoA in the cytosol. Acyl-Coa Oxidase (EC 1.3.3.6), encoded by csh:Closa_3930 or acac:EYQ97_11995.

Ether lipid metabolism
- Plasmenylethanolamine + H2O <=> 1-Alkenyl-2-acylglycerol + H+ + Phosphoethanolamine in the cytosol. Plasmenylethanolamine ethanolamine phosphohydrolase (EC 3.1.4.3), encoded by sac:SACOL2003 or sam:MW1940.
- H2O + Plasmenylethanolamine <=> 2-Acyl-1-(1-alkenyl)-sn-glycero-3-phosphate + H+ + Aminoethanol in the cytosol. R07385 (EC 3.1.4.4), encoded by tbd:Tbd_1474.

Caprolactam degradation
- 2-Oxepanone + H2O => 6-Hydroxyhexanoate + H+ in the cytosol. epsilon-Caprolactone lactonohydrolase (EC 3.1.1.-, 3.1.1.17), encoded by lyg:C1N55_02070 or lmoi:VV02_16325 or cbw:RR42_s1723 or seq:SZO_15360 or lmoi:VV02_08280.
- N-Cyclohexylformamide + H+ <=> Cyclohexyl isocyanide + H2O in the cytosol. N-cyclohexylformamide hydro-lyase (EC 4.2.1.103), encoded by bdf:WI26_18185.

Penicillin and cephalosporin biosynthesis
- L-Valine + H2O + 3 ATP + L-Cysteine + L-2-Aminoadipate => ACV + 3 PPi + 3 AMP + 6 H+ in the cytosol. N-(5-Amino-5-Carboxypentanoyl)-L-Cysteinyl-D-Valine Synthase (EC 6.3.2.26), encoded by amyy:YIM_39185.

Aminoacyl-tRNA biosynthesis
- Glu-tRNA(Gln) + H2O + ATP + L-Glutamine <=> Gln-tRNA(Gln) + ADP + Phosphate + L-Glutamate + H+ in the cytosol. Glu-Trna(Gln):L-Glutamine Amido-Ligase(Adp-Forming) (EC 6.3.5.7), encoded by sau:SA1715 or sah:SaurJH1_1989 or sau:SA1717.
- Asn-tRNA(Asn) + ADP + Phosphate + L-Glutamate + 2 H+ <=> Asp-tRNA(Asn) + H2O + ATP + L-Glutamine in the cytosol. Asp-tRNA(Asn):L-glutamine amido-ligase (ADP-forming) (EC 6.3.5.6), encoded by sau:SA1715 or sah:SaurJH1_1989 or sau:SA1717.

molybdenum cofactor biosynthesis
- Molybdopterin + ATP <=> 5'-O-{[({[(5aR,8R,9aR)-2-amino-4-oxo-6-sulfanyl-7-sulfido-3,5,5a,8,9a,10-hexahydro-4H-pyrano[3,2-g]pteridin-8-yl]methoxy}phosphinato)oxy]phosphinato}adenosine + PPi in the cytosol. ATP:molybdopterin adenylyltransferase (EC 2.7.7.75), encoded by sam:MW2193.
- Molybdate + 5'-O-{[({[(5aR,8R,9aR)-2-amino-4-oxo-6-sulfanyl-7-sulfido-3,5,5a,8,9a,10-hexahydro-4H-pyrano[3,2-g]pteridin-8-yl]methoxy}phosphinato)oxy]phosphinato}adenosine + H+ <=> Mo-molybdopterin + H2O + AMP in the cytosol. Adenylyl-Molybdopterin:Molybdate Molybdate Transferase (Amp-Forming) (EC 2.10.1.1), encoded by iva:Isova_2221 or sam:MW2191 or aai:AARI_04680.

Butirosin and neomycin biosynthesis
- NADPH + FMN + H+ <=> NADP + FMNH2 in the cytosol. FMN reductase (EC 1.5.1.-, 1.5.1.29, 1.5.1.38), encoded by ava:Ava_2443 or vne:CFK40_00455 or sam:MW0358 or sam:MW0316.

Polyketide sugar unit biosynthesis
- dTDP-3-amino-3,4,6-trideoxy-alpha-D-glucose + 2 S-Adenosyl-L-methionine => dTDP-alpha-D-desosamine + 2 S-Adenosyl-homocysteine + 2 H+ in the cytosol. S-Adenosyl-L-Methionine:Dtdp-3-Amino-3,4,6-Trideoxy-Alpha-D-Glucopyranose 3-N,N-Dimethyltransferase (EC 2.1.1.234), encoded by ag:AAG13912.

C5-Branched dibasic acid metabolism
- Itaconate + ATP + CoA <=> Itaconyl-CoA + ADP + Phosphate in the cytosol. Itaconate--CoA ligase (ADP-forming) (EC 6.2.1.5), encoded by sau:SA1088 or sam:MW1129.

Lysine degradation
- D-Lysine + 2-Oxo acid <=> 2-Oxo-6-aminocaproate + D-Amino acid in the cytosol. D-Lysine:2-oxocarboxylate aminotransferase (EC 2.6.1.21), encoded by sam:MW1693.

Biosynthesis of ansamycins
- Aminofructose 6-phosphate + ribose-5-phosphate <=> Iminoerythrose 4-phosphate + Sedoheptulose7-phosphate in the cytosol. 1-deoxy-1-imino-D-erythrose 4-phosphate synthase (EC 2.2.1.1), encoded by apv:Apar_0129 or sau:SA1177.

Carbon fixation in photosynthetic organisms
- D-fructose-6-phosphate + Glyceraldehyde3-phosphate <=> D-Erythrose4-phosphate + D-Xylulose5-phosphate in the cytosol. Transketolase, Putative (EC 2.2.1.1), encoded by apv:Apar_0129 or sau:SA1177.
- Glycerone-phosphate + D-Erythrose4-phosphate <=> Sedoheptulose 1,7-bisphosphate in the cytosol. Sedoheptulose 1,7-Bisphosphate D-Glyceraldehyde-3-Phosphate-Lyase (EC 4.1.2.-, 4.1.2.13), encoded by sau:SA1927 or sam:MW2525.

Naphthalene degradation
- (2-Naphthyl)methanol + NAD <=> 2-Naphthaldehyde + NADH + H+ in the cytosol. Alcohol:Nad+ Oxidoreductase (EC 1.1.1.1), encoded by sah:SaurJH1_0643 or reh:H16_B1699 or bals:HWV54_06770 or sau:SA0143.
- 1-Naphthalenemethanol + NAD <=> 1-Naphthaldehyde + NADH + H+ in the cytosol. 1-Hydroxymethylnaphthalene:Nad+ Oxidoreductase (EC 1.1.1.1), encoded by sah:SaurJH1_0643 or reh:H16_B1699 or bals:HWV54_06770 or sau:SA0143.

Retinol metabolism
- Retinol + NAD <=> Retinal + NADH + H+ in the cytosol. Retinol Dehydrogenase (EC 1.1.1.1, 1.1.1.105), encoded by sah:SaurJH1_0643 or reh:H16_B1699 or bals:HWV54_06770.

beta-alanine biosynthesis II
- ATP + CoA + Propionate => PPi + AMP + H+ + Propionyl-CoA in the cytosol. Propionate--Coa Ligase (EC 6.2.1.1, 6.2.1.17), encoded by lok:Loa_02491 or sam:MW1676 or sau:SA2402.

Geraniol degradation
- 5-Methyl-3-oxo-4-hexenoyl-CoA + CoA <=> Acetyl-CoA + Dimethylacryloyl-CoA in the cytosol. 3-methylcrotonyl-CoA:acetyl-CoA C-acyltransferase (EC 2.3.1.-, 2.3.1.16), encoded by sam:MW0207.
- 7-Methyl-3-oxo-6-octenoyl-CoA + CoA <=> 5-Methylhex-4-enoyl-CoA + Acetyl-CoA in the cytosol. 7-methyl-3-oxo-6-octenoyl-CoA:acetyl-CoA C-acyltransferase (EC 2.3.1.-, 2.3.1.16), encoded by sam:MW0207.

Ethylbenzene degradation
- Benzoyl acetyl-CoA + CoA <=> Benzoyl-CoA + Acetyl-CoA in the cytosol. R05506 (EC 2.3.1.-, 2.3.1.16), encoded by sam:MW0207.

Phosphonate and phosphinate metabolism
- Demethylphosphinothricin + Acetyl-CoA <=> N-Adpt + CoA + H+ in the cytosol. acetyl-CoA:demethylphosphinothricin N-acetyltransferase (EC 2.3.1.-, 2.3.1.183), encoded by mmw:Mmwyl1_0493.

superpathway of cytosolic glycolysis (plants), pyruvate dehydrogenase and TCA cycle
- NAD + CoA + 2-Oxoglutarate <=> NADH + CO2 + Succinyl-CoA in the cytosol. 2-Oxoglutarate dehydrogenase complex (EC 1.2.1.M9, 1.2.4.2, 1.8.1.4), encoded by sam:MW1302 or sau:SA0946 or sam:MW1303 or sam:MW1471.

Sphingolipid metabolism
- Sulfatide + H2O <=> Cerebroside + Sulfate + H+ in the cytosol. Sulfatide sulfohydrolase (EC 3.1.6.1, 3.1.6.8), encoded by vir:X953_15095.
- Cerebroside + 5-acetamido-3,5-dideoxy-D-glycero-beta-D-galacto-non-2-ulopyranosonate <=> GM4 + H2O in the cytosol. Acylneuraminyl hydrolase (EC 3.2.1.18), encoded by smb:smi_0601.

Steroid hormone biosynthesis
- Estrone 3-sulfate + H2O => Estrone + Sulfate + H+ in the cytosol. Estrone 3-sulfate sulfohydrolase (EC 3.1.6.1, 3.1.6.2), encoded by vir:X953_15095.

base-degraded thiamine salvage
- NH3 + Toxopyrimidine => (4-amino-2-methylpyrimidin-5-yl)methanaminium + H2O + H+ in the cytosol. 4-amino-5-aminomethyl-2-methylpyrimidine aminohydrolase (EC 3.5.99.2), encoded by sau:SA1897.

Lipopolysaccharide biosynthesis
- UDP-2,3-bis(3-hydroxytetradecanoyl)glucosamine + Lipid X <=> Lipid A disaccharide + UDP in the cytosol. Udp-2,3-Bis(3-Hydroxytetradecanoyl)Glucosamine:2,3-Bis-(3-Hydroxytetradecanoyl)-Alpha-D-Glucosaminyl-1-Phosphate 2,3-Bis(3-Hydroxytetradecanoyl)-Glucosaminyltransferase (EC 2.4.1.182), encoded by bacc:BRDCF_p905.
- KDO + CTP => CMP-KDO + PPi + H+ in the cytosol. CTP:3-deoxy-D-manno-octulosonate cytidylyltransferase (EC 2.7.7.38), encoded by lyj:FKV23_08795.

trehalose degradation I (low osmolarity)
- H2O + Trehalose 6-phosphate <=> beta-D-Glucose + beta-D-Glucose 6-phosphate in the cytosol. R06113 (EC 3.2.1.122, 3.2.1.93), encoded by sam:MW0429.

citrate lyase activation
- ATP + Dephospho-CoA <=> 2'-(5''-triphosphoribosyl)-3'-dephospho-CoA + Adenine in the cytosol. Atp:3'-Dephospho-Coa 5-Triphosphoribosyltransferase (EC 2.4.2.52, 2.7.8.25), encoded by auh:AWM75_07060.

4-hydroxyphenylacetate degradation
- 4-Hydroxy-2-ketopimelate <=> Pyruvate + 4-Oxobutanoate in the cytosol. 4-Hydroxy-2-Oxo-Heptandioate Succinate Semialdehyde-Lyase (Pyruvate-Forming) (EC 4.1.2.-, 4.1.2.52), encoded by pol:Bpro_4781.

Carbon fixation pathways in prokaryotes
- NADP + Propionyl-CoA <=> NADPH + H+ + Acrylyl-CoA in the cytosol. Propanoyl-Coa:Nadp+ 2-Oxidoreductase, Nucleus (EC 1.3.1.-, 1.3.1.84), encoded by sam:MW2291.

enterobacterial common antigen biosynthesis
- UDP-N-acetylglucosamine + Undecaprenylphosphate <=> Undecaprenyl diphospho N-acetyl-glucosamine + UMP in the cytosol. Udp-N-Acetyl-D-Glucosamine:Undecaprenyl-Phosphate N-Acetyl-D-Glucosamine Phosphotransferase (EC 2.7.8.33), encoded by sam:MW0709.

N-Glycan biosynthesis
- Dolichyl phosphate + UDP-glucose + H+ <=> Dolichyl beta-D-glucosyl phosphate + UDP in the cytosol. Dolichyl-phosphate beta-glucosyltransferase (EC 2.4.1.117), encoded by asoc:CB4_04185.

nitrate reduction I (denitrification)
- Nitrite [extracellular] + Nitrate [extracellular] <=> Nitrite [cytosol] + Nitrate [cytosol]. Trans-Rxn0-239.Cp, no gene assigned.

iron reduction and absorption
- 2 Fe2+ [extracellular] <=> 2 Fe2+ [cytosol]. RXN-9458.ce, no gene assigned.

poly(ribitol phosphate) wall teichoic acid biosynthesis I (B. subtilis)
- Undecaprenyl diphospho N-acetyl-glucosamine + UDP-N-acetyl-D-mannosamine <=> N-Acetyl-beta-D-mannosaminyl-1,4-N-acetyl-D- glucosaminyldiphosphoundecaprenol + UDP in the cytosol. Udp-N-Acetyl-D-Mannosamine:N-Acetyl-Beta-D-Glucosaminyldiphosphoundecaprenol Beta-1,4-N-Acetylmannosaminyltransferase (EC 2.4.1.187), no gene assigned.

L-lysine biosynthesis I
- Pyruvate + L-Aspartate4-semialdehyde => Dihydrodipicolinate + 2 H2O + H+ in the cytosol. L-Aspartate-4-Semialdehyde Hydro-Lyase (Adding Pyruvate And Cyclizing) (EC 4.2.1.52), no gene assigned.

rubber biosynthesis
- Isopentenyldiphosphate + Farnesyldiphosphate => trans,trans,cis-Geranylgeranyl diphosphate + PPi + H+ in the cytosol. Farnesyl Diphosphate:Isopentenyl Diphosphate Farnesyl Cistransferase (EC 2.5.1.-), no gene assigned.

nitrite-dependent anaerobic methane oxidation
- 2 NO <=> O2 + N2 in the cytosol. R09996, no gene assigned.

hydrogen production I
- NAD + 2 H2 + 2 Oxidized-ferredoxins <=> NADH + 3 H+ + 2 Reduced-ferredoxins in the cytosol. bifurcating [FeFe] hydrogenase (EC 1.12.1.4), no gene assigned.

nitrate reduction II (assimilatory)
- 2 H2O + NH3 + 6 Oxidized-ferredoxins <=> 7 H+ + Nitrite + 6 Reduced-ferredoxins in the cytosol. Ferredoxin-Nitrite Reductase (EC 1.7.7.1), no gene assigned.

capsaicin biosynthesis
- 9 NADPH + 8 H+ + Isobutyryl-CoA + 2 Malonyl-acyl-carrierprotein- <=> (E)-8-methyl-6-nonenoate + 5 H2O + 9 NADP + CoA + 2 ACP in the cytosol. rxn41088_c, no gene assigned.
- 3 H2O + H+ + Isobutyryl-CoA + 2 Malonyl-acyl-carrierprotein- <=> 4 O2 + CoA + 2 ACP + (E)-8-methyl-6-nonenoate in the cytosol. RXN-8926, no gene assigned.